RA6 (SystemsBioinformatics/pub-data): Valine, leucine and isoleucine biosynthesis
Organism: Pseudomonas putida KT2440
17 reactions and 12 genes.

- CO2 + (S)-2-Acetolactate <-> 2 Pyruvate in the system. pyruvate:pyruvate acetaldehydetransferase (decarboxylating); (EC 2.2.1.6), encoded by PP_4680 or PP_1157 or PP_3365 or PP_4679.
- Pyruvate + L-Valine <-> L-Alanine + 3-Methyl-2-oxobutanoic acid in the system. L-Valine:pyruvate aminotransferase (EC 2.6.1.66), encoded by PP_1872.
- CoA + alpha-Isopropylmalate <-> H2O + Acetyl-CoA + 3-Methyl-2-oxobutanoic acid in the system. acetyl-CoA:3-methyl-2-oxobutanoate C-acetyltransferase (thioester-hydrolysing, carboxymethyl-forming); (EC 2.3.3.13), encoded by PP_1025.
- (R)-2,3-Dihydroxy-3-methylbutanoate <-> H2O + 3-Methyl-2-oxobutanoic acid in the system. (R)-2,3-Dihydroxy-3-methylbutanoate hydro-lyase (EC 4.2.1.9), encoded by PP_5128.
- Pyruvate + 2-Oxobutanoate <-> CO2 + (S)-2-Aceto-2-hydroxybutanoate in the system. pyruvate:2-oxobutanoate acetaldehydetransferase (decarboxylating) (EC 2.2.1.6), encoded by PP_4680 or PP_1157 or PP_3365 or PP_4679.
- (S)-2-Aceto-2-hydroxybutanoate <-> (R)-3-Hydroxy-3-methyl-2-oxopentanoate in the system. (S)-2-Aceto-2-hydroxybutanoate:NADP+ oxidoreductase (isomerizing) (EC 1.1.1.86, 5.4.99.3), encoded by PP_4678.
- NADP+ + (R)-2,3-Dihydroxy-3-methylpentanoate <-> NADPH + H+ + (R)-3-Hydroxy-3-methyl-2-oxopentanoate in the system. (R)-2,3-Dihydroxy-3-methylpentanoate:NADP+ oxidoreductase (isomerizing) (EC 1.1.1.86), encoded by PP_4678.
- NADH + CO2 + H+ + 2-Oxobutanoate <-> NAD+ + D-erythro-3-Methylmalate in the system. (2R,3S)-3-methylmalate:NAD+ oxidoreductase (EC 1.1.1.85), encoded by PP_1988.
- H2O + 2-Methylmaleate <-> D-erythro-3-Methylmalate in the system. 2-methylmaleate hydratase; (EC 4.2.1.35), encoded by PP_1985 or PP_1986.
- H2O + NAD+ + L-Isoleucine <-> NADH + Ammonia + H+ + (S)-3-Methyl-2-oxopentanoic acid in the system. L-Isoleucine:NAD+ oxidoreductase(deaminating) (EC 1.4.1.9), encoded by PP_4617.
- (R)-2,3-Dihydroxy-3-methylpentanoate <-> H2O + (S)-3-Methyl-2-oxopentanoic acid in the system. (R)-2,3-Dihydroxy-3-methylpentanoate hydro-lyase (EC 4.2.1.9), encoded by PP_5128.
- (R)-2-Methylmalate <-> H2O + 2-Methylmaleate in the system. (R)-2-Methylmalate hydro-lyase (2-methylmaleate-forming) (EC 4.2.1.35), encoded by PP_1985 or PP_1986.
- alpha-Isopropylmalate <-> H2O + 2-Isopropylmaleate in the system. 2-Isopropylmalate hydro-lyase (EC 4.2.1.33), encoded by PP_1985 or PP_1986.
- (2R,3S)-3-Isopropylmalate <-> H2O + 2-Isopropylmaleate in the system. 3-Isopropylmalate hydro-lyase (EC 4.2.1.33), encoded by PP_1985 or PP_1986.
- NAD+ + (2R,3S)-3-Isopropylmalate <-> NADH + H+ + (2S)-2-Isopropyl-3-oxosuccinate in the system. (2R,3S)-3-isopropylmalate:NAD+ oxidoreductase (EC 1.1.1.85), encoded by PP_1988.
- NADP+ + (R)-2,3-Dihydroxy-3-methylbutanoate <-> NADPH + H+ + 3-Hydroxy-3-methyl-2-oxobutanoic acid in the system. (R)-2,3-Dihydroxy-3-methylbutanoate:NADP+ oxidoreductase (isomerizing) (EC 1.1.1.86), encoded by PP_4678.
- (S)-2-Acetolactate <-> 3-Hydroxy-3-methyl-2-oxobutanoic acid in the system. (S)-2-Acetolactate methylmutase (EC 1.1.1.86, 5.4.99.3), encoded by PP_4678.